Lysine degradation in Burkholderia sp. CCGE1001
Subsystem of Path2Models BMID000000141256, a genome-scale metabolic model of Burkholderia sp. CCGE1001. It holds 13 reactions and 55 genes.
The model assigns no subsystems; reactions are grouped by the KEGG pathway of their KEGG reaction, so a group may be only a fragment of its pathway. Arrows are two-way because the pipeline did not curate directions.

- H2O + crotonoyl-CoA(4-) <-> (S)-3-hydroxybutanoyl-CoA(4-) in the intracellular. (S)-3-Hydroxybutanoyl-CoA hydro-lyase (EC 4.2.1.-, 4.2.1.116, 4.2.1.17, 4.2.1.55), encoded by BC1001_0212 or BC1001_0492 or BC1001_3124 or MetaCyc_GI28_3823_MONOMER or MetaCyc_GI28_3853_MONOMER or MetaCyc_GI28_3888_MONOMER or MetaCyc_GI28_3889_MONOMER or MetaCyc_GI28_3985_MONOMER or MetaCyc_GI28_4061_MONOMER or MetaCyc_GI28_4699_MONOMER or MetaCyc_GI28_4734_MONOMER or MetaCyc_GI28_215_MONOMER or MetaCyc_GI28_382_MONOMER or MetaCyc_GI28_497_MONOMER or MetaCyc_GI28_1120_MONOMER or MetaCyc_GI28_1336_MONOMER or MetaCyc_GI28_1907_MONOMER or MetaCyc_GI28_2155_MONOMER or MetaCyc_GI28_2662_MONOMER or MetaCyc_GI28_3181_MONOMER.
- H(+) + NADH(2-) + acetoacetyl-CoA(4-) <-> (S)-3-hydroxybutanoyl-CoA(4-) + NAD(+) in the intracellular. (S)-3-Hydroxybutanoyl-CoA:NAD+ oxidoreductase (EC 1.1.1.157, 1.1.1.211, 1.1.1.35), encoded by BC1001_0376 or BC1001_1687 or BC1001_2403 or BC1001_5941 or BC1001_1112 or BC1001_4157 or BC1001_4848.
- H2O + NAD(+) + 4-trimethylammoniobutanal <-> 2 H(+) + NADH(2-) + 4-(trimethylammonio)butanoate in the intracellular. 4-Trimethylammoniobutanal:NAD+ 1-oxidoreductase (EC 1.2.1.3, 1.2.1.47), encoded by BC1001_0030 or BC1001_0591 or BC1001_0859 or BC1001_3584 or BC1001_4398 or BC1001_5034 or BC1001_5143 or BC1001_5245 or BC1001_5790.
- H(+) + NADH(2-) + crotonoyl-CoA(4-) <-> butanoyl-CoA + NAD(+) in the intracellular. Butanoyl-CoA:(acceptor) 2,3-oxidoreductase (EC 1.3.1.44, 1.3.8.1, 1.3.99.2), encoded by BC1001_1317 or BC1001_1108 or BC1001_1426 or BC1001_1918 or BC1001_4666.
- H2O + L-saccharopine + NAD(+) <-> H(+) + NADH(2-) + allysine zwitterion + L-glutamate in the intracellular. N6-(L-1,3-Dicarboxypropyl)-L-lysine:NAD+ oxidoreductase (EC 1.5.1.9), encoded by MetaCyc_GI28_1529_MONOMER.
- 2-oxoglutarate + L-2-aminoadipate <-> 2-oxoadipate(2-) + L-glutamate in the intracellular. L-2-aminoadipate:2-oxoglutarate aminotransferase (EC 2.6.1.39), encoded by BC1001_0924.
- 2 H(+) + 2-oxoadipate(2-) + Enzyme N6-(lipoyl)lysine <-> CO(2) + [Dihydrolipoyllysine-residue succinyltransferase] S-glutaryldihydrolipoyllysine in the intracellular. 2-Oxoadipate:lipoamde 2-oxidoreductase(decarboxylating and acceptor-succinylating) (EC 1.2.4.2), encoded by BC1001_1390 or BC1001_4352.
- dihydrolipoylprotein + glutaryl-CoA(5-) <-> CoA + [Dihydrolipoyllysine-residue succinyltransferase] S-glutaryldihydrolipoyllysine in the intracellular. Glutaryl-CoA:dihydrolipoamide S-succinyltransferase (EC 2.3.1.61), encoded by BC1001_1391.
- CO(2) + crotonoyl-CoA(4-) + a reduced electron-transfer flavoprotein <-> Electron-transferring flavoprotein + glutaryl-CoA(5-) in the intracellular. Glutaryl-CoA:(acceptor) 2,3-oxidoreductase (decarboxylating) (EC 1.3.8.6, 1.3.99.7), encoded by BC1001_0486.
- H(+) + L-lysinium(1+) <-> CO(2) + cadaverine in the intracellular. L-lysine carboxy-lyase (cadaverine-forming) (EC 4.1.1.18), encoded by MetaCyc_GI28_786_MONOMER.
- CoA + acetoacetyl-CoA(4-) <-> 2 acetyl-CoA(4-) in the intracellular. Acetyl-CoA:acetyl-CoA C-acetyltransferase (EC 2.3.1.16, 2.3.1.9), encoded by BC1001_0191 or BC1001_1423 or BC1001_1686 or BC1001_1741 or BC1001_1791.
- a 2-oxocarboxylate + D-lysinium(1+) <-> a D-amino acid + 6-amino-2-oxohexanoic acid zwitterion in the intracellular. D-Lysine:2-oxocarboxylate aminotransferase (EC 2.6.1.21), encoded by BC1001_0227.
- 2 H2O + Protein N6,N6,N6-trimethyl-L-lysine <-> N(6),N(6),N(6)-trimethyl-L-lysine + 2 protein polypeptide chain in the intracellular. R04313 (EC 3.4.-.-), encoded by BC1001_5483.

Genes: BC1001_0376, BC1001_1687, BC1001_2403, BC1001_5941, BC1001_1112, BC1001_4157, BC1001_4848, BC1001_0212, BC1001_0492, BC1001_3124, MetaCyc_GI28_3823_MONOMER, MetaCyc_GI28_3853_MONOMER, MetaCyc_GI28_3888_MONOMER, MetaCyc_GI28_3889_MONOMER, MetaCyc_GI28_3985_MONOMER, MetaCyc_GI28_4061_MONOMER, MetaCyc_GI28_4699_MONOMER, MetaCyc_GI28_4734_MONOMER, MetaCyc_GI28_215_MONOMER, MetaCyc_GI28_382_MONOMER, MetaCyc_GI28_497_MONOMER, MetaCyc_GI28_1120_MONOMER, MetaCyc_GI28_1336_MONOMER, MetaCyc_GI28_1907_MONOMER, MetaCyc_GI28_2155_MONOMER, MetaCyc_GI28_2662_MONOMER, MetaCyc_GI28_3181_MONOMER, BC1001_0191, BC1001_1423, BC1001_1686, BC1001_1741, BC1001_1791, BC1001_0924, BC1001_0227, BC1001_5483, BC1001_1390, BC1001_4352, BC1001_0486, BC1001_0030, BC1001_0591, BC1001_0859, BC1001_3584, BC1001_4398, BC1001_5034, BC1001_5143, BC1001_5245, BC1001_5790, BC1001_1391, BC1001_1317, BC1001_1108, BC1001_1426, BC1001_1918, BC1001_4666, MetaCyc_GI28_786_MONOMER, MetaCyc_GI28_1529_MONOMER